Tyrosine metabolism in Hafnia paralvei (metagenomic species pangenome msp_1331)
Subsystem of Gut microbiome atlas model msp_1331, a genome-scale metabolic model of Hafnia paralvei (metagenomic species pangenome msp_1331). It holds 3 reactions.
The model file names no subsystems; reactions are grouped by the subsystem or pathway that their identifiers have in BiGG, VMH, KEGG or MetaCyc, so a group may be only a fragment of its pathway.

1. Gentisate aldehyde:NAD+ oxidoreductase (rxn01918), EC 1.2.1.29, 1.2.3.1
   H2O + NAD + Gentisate aldehyde -> NADH + 2 H+ + Gentisate  (cytosol)

2. rxn01920, EC 1.2.1.29, 1.2.3.1
   H2O + O2 + Gentisate aldehyde -> H2O2 + H+ + Gentisate  (cytosol)

3. 3,4-Dihydroxyphenylethyleneglycol:NAD+ oxidoreductase (rxn03333), EC 1.1.1.1
   NADH + H+ + 3,4-Dihydroxymandelaldehyde -> NAD + 3,4-Dihydroxyphenylethyleneglycol  (cytosol)